Lactobacillus plantarum strain RI-266 (Tjmoutinho/Lactobacillus): Starch and sucrose metabolism
Organism: Lactiplantibacillus plantarum
10 reactions and 17 genes.
The model file names no subsystems; reactions are grouped by the subsystem or pathway that their identifiers have in BiGG, VMH, KEGG or MetaCyc, so a group may be only a fragment of its pathway.

1. ATP:alpha-D-glucose-1-phosphate adenylyltransferase (rxn00695_c), EC 2.7.7.27
   ATP + Glucose-1-phosphate <=> PPi + ADPglucose  (cytosol)
   Genes: (1590_._371_._peg_._1172 or 1590_._371_._peg_._3384) and (1590_._371_._peg_._1173 or 1590_._371_._peg_._3385)

2. alpha,alpha-Trehalose:orthophosphate beta-D-glucosyltransferase (rxn01966_c), EC 2.4.1.64
   Phosphate + TRHL <=> D-Glucose + beta-D-Glucose 1-phosphate  (cytosol)
   Genes: 1590_._371_._peg_._2447 or 1590_._371_._peg_._3205

3. Maltose:phosphate 1-beta-D-glucosyltransferase (rxn01132_c), EC 2.4.1.8
   Phosphate + Maltose <=> D-Glucose + beta-D-Glucose 1-phosphate  (cytosol)
   Genes: 1590_._371_._peg_._2447 or 1590_._371_._peg_._3205

4. alpha,alpha-Trehalose-6-phosphate phosphoglucohydrolase (rxn00606_c), EC 3.2.1.122, 3.2.1.93
   H2O + Trehalose 6-phosphate <=> D-Glucose + D-glucose-6-phosphate  (cytosol)
   Genes: 1590_._371_._peg_._1216 or 1590_._371_._peg_._766

5. Maltodextrin glucosidase (maltotriose) (rxn05746_c), EC 2.4.1.8, 3.2.1.20
   H2O + Amylotriose <=> D-Glucose + Maltose  (cytosol)
   Genes: 1590_._371_._peg_._3198 or 1590_._371_._peg_._3212 or 1590_._371_._peg_._3215

6. maltose glucohydrolase (rxn00022_c), EC 3.2.1.20
   H2O + Maltose => 2 D-Glucose  (cytosol)
   Genes: (1590_._371_._peg_._3198 or 1590_._371_._peg_._3212 or 1590_._371_._peg_._3215) or 1590_._371_._peg_._1594 or 1590_._371_._peg_._1018

7. beta-D-Glucose 1-phosphate 1,6-phosphomutase (rxn01967_c), EC 5.4.2.6
   beta-D-Glucose 1-phosphate <=> beta-D-Glucose 6-phosphate  (cytosol)
   Genes: (1590_._371_._peg_._3392 or 1590_._371_._peg_._3419) or (1590_._371_._peg_._3392 or 1590_._371_._peg_._3419)

8. cellobiose glucohydrolase (rxn00020_c), EC 3.2.1.21
   H2O + CELB => 2 beta-D-Glucose  (cytosol)
   Genes: 1590_._371_._peg_._1016

9. 3-phospho-D-glyceroyl-phosphate:alpha-D-glucose-1-phosphate 6-phosphotransferase (rxn01215_c), EC 2.7.1.106
   H+ + Glucose-1-phosphate + 1,3-Bisphospho-D-glycerate <=> 3-Phosphoglycerate + alpha-D-glucose-1,6-biphosphate  (cytosol)
   Genes: 1590_._371_._peg_._2298

10. cellobiose glucohydrolase (rxn00222_c), EC 3.2.1.21, 3.2.1.74
   H2O + CELB => 2 D-Glucose  (cytosol)
   Genes: 1590_._371_._peg_._1016

Genes: 1590_._371_._peg_._3198, 1590_._371_._peg_._3212, 1590_._371_._peg_._3215, 1590_._371_._peg_._1594, 1590_._371_._peg_._1018, 1590_._371_._peg_._1172, 1590_._371_._peg_._3384, 1590_._371_._peg_._1173, 1590_._371_._peg_._3385, 1590_._371_._peg_._2447, 1590_._371_._peg_._3205, 1590_._371_._peg_._1016, 1590_._371_._peg_._2298, 1590_._371_._peg_._3392, 1590_._371_._peg_._3419, 1590_._371_._peg_._1216, 1590_._371_._peg_._766